One subsystem of Seed292415_3_SEED_model (MedicineAndTheMicrobiome/AnalysisTools), a genome-scale metabolic model of Thiobacillus denitrificans ATCC 25259: 18 reactions and 20 genes.
The model file names no subsystems; reactions are grouped by the subsystem or pathway that their identifiers have in BiGG, VMH, KEGG or MetaCyc, so a group may be only a fragment of its pathway.

1. Aminoacetic acid:oxygen oxidoreductase (deaminating), EC 1.4.3.3
   H2O + O2 + Glycine -> NH3 + Glyoxalate + H2O2  (cytosol)
   Genes: 0000000.0.peg.1963

2. L-O-Phosphoserine phosphohydrolase, EC 3.1.3.3
   phosphoserine + H2O -> H+ + Phosphate + L-Serine  (cytosol)
   Genes: 0000000.0.peg.2127

3. L-Serine:pyruvate aminotransferase, EC 2.6.1.51
   Pyruvate + L-Serine <-> Hydroxypyruvate + L-Alanine  (cytosol)
   Genes: 0000000.0.peg.2582

4. 5,10-Methylenetetrahydrofolate:glycine hydroxymethyltransferase, EC 2.1.2.1
   H2O + 5-10-Methylenetetrahydrofolate + Glycine <-> Tetrahydrofolate + L-Serine  (cytosol)
   Genes: 0000000.0.peg.1700

5. L-Serine hydro-lyase (adding indoleglycerol-phosphate), EC 4.2.1.20
   Indoleglycerol phosphate + L-Serine <-> L-Tryptophan + Glyceraldehyde3-phosphate + H2O  (cytosol)
   Genes: 0000000.0.peg.2010 and 0000000.0.peg.2011

6. S-aminomethyldihydrolipoylprotein:(6S)-tetrahydrofolate, EC 2.1.2.10
   Tetrahydrofolate + S-Aminomethyldihydrolipoylprotein -> NH3 + 5-10-Methylenetetrahydrofolate + Dihydrolipolprotein  (cytosol)
   Genes: 0000000.0.peg.126 and 0000000.0.peg.127

7. dihydrolipoylprotein:NAD+ oxidoreductase, EC 1.8.1.4
   NAD + Dihydrolipolprotein <-> H+ + NADH + Lipoylprotein  (cytosol)
   Genes: (0000000.0.peg.125 and 0000000.0.peg.126) or (0000000.0.peg.125 and 0000000.0.peg.126 and 0000000.0.peg.182) or 0000000.0.peg.1472

8. glycine:lipoylprotein oxidoreductase (decarboxylating and, EC 1.4.4.2
   H+ + Lipoylprotein + Glycine -> CO2 + S-Aminomethyldihydrolipoylprotein  (cytosol)
   Genes: 0000000.0.peg.125 or 0000000.0.peg.182

9. O-Phospho-L-homoserine phospho-lyase (adding water), EC 4.2.99.2
   H2O + O-Phospho-L-homoserine -> L-Threonine + H+ + Phosphate  (cytosol)
   Genes: 0000000.0.peg.230

10. L-threonine ammonia-lyase, EC 4.3.1.19
   L-Threonine -> NH3 + 2-Oxobutyrate  (cytosol)
   Genes: 0000000.0.peg.2436

11. L-Homoserine:NAD+ oxidoreductase, EC 1.1.1.3
   NAD + L-Homoserine <-> H+ + L-Aspartate4-semialdehyde + NADH  (cytosol)
   Genes: 0000000.0.peg.229

12. L-Homoserine:NADP+ oxidoreductase, EC 1.1.1.3
   NADP + L-Homoserine <-> H+ + L-Aspartate4-semialdehyde + NADPH  (cytosol)
   Genes: 0000000.0.peg.229

13. ATP:(R)-glycerate 3-phosphotransferase, EC 2.7.1.31
   ATP + Glycerate <-> 3-Phosphoglycerate + ADP  (cytosol)
   Genes: 0000000.0.peg.944

14. 3-Phospho-D-glycerate:NAD+ 2-oxidoreductase, EC 1.1.1.95
   NAD + 3-Phosphoglycerate <-> H+ + NADH + 3-Phosphonooxypyruvate  (cytosol)
   Genes: 0000000.0.peg.540

15. 3-Phosphoserine:2-oxoglutarate aminotransferase, EC 2.6.1.52
   phosphoserine + 2-Oxoglutarate <-> 3-Phosphonooxypyruvate + L-Glutamate  (cytosol)
   Genes: 0000000.0.peg.539

16. ATP:L-aspartate 4-phosphotransferase, EC 2.7.2.4
   H+ + ATP + L-Aspartate <-> 4-Phospho-L-aspartate + ADP  (cytosol)
   Genes: 0000000.0.peg.596

17. L-Aspartate-4-semialdehyde:NADP+ oxidoreductase (phosphorylating), EC 1.2.1.11
   4-Phospho-L-aspartate + NADPH -> NADP + L-Aspartate4-semialdehyde + Phosphate  (cytosol)
   Genes: 0000000.0.peg.2016

18. Succinyl-CoA:glycine C-succinyl-transferase(decarboxylating), EC 2.3.1.29
   Glycine + Acetyl-CoA <-> L-2-Amino-acetoacetate + CoA  (cytosol)
   Genes: 0000000.0.peg.634

Genes: 0000000.0.peg.1963, 0000000.0.peg.2127, 0000000.0.peg.230, 0000000.0.peg.229, 0000000.0.peg.2582, 0000000.0.peg.125, 0000000.0.peg.126, 0000000.0.peg.182, 0000000.0.peg.1472, 0000000.0.peg.2016, 0000000.0.peg.944, 0000000.0.peg.1700, 0000000.0.peg.2436, 0000000.0.peg.539, 0000000.0.peg.127, 0000000.0.peg.2010, 0000000.0.peg.2011, 0000000.0.peg.540, 0000000.0.peg.596, 0000000.0.peg.634

Subsystem: Glycine, serine and threonine metabolism